Alternate Carbon and Nitrogen source, D Amino acids Metabolism in an organism or community that the file does not name
Subsystem of 2872_or_mb1_mdr_rdr_dp_mb2_lib_bz_fix (JorgeAEP/JorgeEspejel_MasterThesis), a genome-scale metabolic model of an organism or community that the file does not name. It holds 7 reactions and 2 genes.
The model file names no subsystems; reactions are grouped by the subsystem or pathway that their identifiers have in BiGG, VMH, KEGG or MetaCyc, so a group may be only a fragment of its pathway.

reaction | equation | compartment | EC | gene rule | PMID
DAAD12: D Amino acid dehydrogenase  val D | FAD + H2O + D Valine => 3-Methyl-2-oxobutanoate + FADH2 + Ammonium | cytosol | - | JOKHFD_00096 or JOKHFD_04202 | -
DAAD2: D Amino acid dehydrogenase  arg D | FAD + H2O + D-Arginine => FADH2 + Ammonium + 2-Oxoarginine | cytosol | - | JOKHFD_00096 or JOKHFD_04202 | -
DAAD4: D Amino acid dehydrogenase  D met | FAD + H2O + D-Methionine => FADH2 + Ammonium + 2-keto-4-methylthiobutyrate | cytosol | - | JOKHFD_00096 or JOKHFD_04202 | -
DAAD5: D Amino acid dehydrogenase  orn D | FAD + H2O + D-Ornithine => FADH2 + Ammonium + 5-Amino-2-oxopentanoate | cytosol | - | JOKHFD_00096 or JOKHFD_04202 | -
DAAD7: D Amino acid dehydrogenase  pro D | FAD + D-Proline => FADH2 + H+ + 1-Pyrroline-2-carboxylate | cytosol | - | JOKHFD_00096 or JOKHFD_04202 | -
1P2CBXLR: Delta1 piperideine 2 carboxylate reductase | 1-Pyrroline-2-carboxylate + 2 H+ + NADPH => NADP+ + L-Proline | cytosol | - | - | -
DAAD8: D Amino acid dehydrogenase  ser D | FAD + H2O + D-Serine => FADH2 + Hydroxypyruvate + Ammonium | cytosol | - | JOKHFD_00096 | -

Genes: JOKHFD_00096, JOKHFD_04202